A KEGG organism pathway
Organism: Methanosarcina mangrovi (Prokaryotes > Archaea > Methanobacteriota > Methanosarcina)
Projected from a reference pathway through KEGG orthologs, so not all of it need apply to this organism.
Only part of this genome's gene assignments is listed here. (part 1 of 2)

[Reaction sequence 1 (genes listed for only part of it)]
(1) CO2 <=> Formylmethanofuran. Reaction R03015.
(2) Formylmethanofuran <=> 5-Formyl-5,6,7,8-tetrahydromethanopterin. Formylmethanofuran + 5,6,7,8-Tetrahydromethanopterin <=> Methanofuran + 5-Formyl-5,6,7,8-tetrahydromethanopterin (R03390, EC 2.3.1.101). Catalysed by formylmethanofuran--tetrahydromethanopterin N-formyltransferase: fhcD (ACSAZL_20455).
(3) 5-Formyl-5,6,7,8-tetrahydromethanopterin <=> 5,10-Methenyltetrahydromethanopterin. 5,10-Methenyltetrahydromethanopterin + H2O <=> 5-Formyl-5,6,7,8-tetrahydromethanopterin + H+ (R03464, EC 3.5.4.27). Catalysed by methenyltetrahydromethanopterin cyclohydrolase: mch (ACSAZL_12040).
(4) 5,10-Methenyltetrahydromethanopterin <=> 5,10-Methylenetetrahydromethanopterin. 5,10-Methylenetetrahydromethanopterin + Coenzyme F420 + H+ <=> 5,10-Methenyltetrahydromethanopterin + Reduced coenzyme F420 (R04456, EC 1.5.98.1). Catalysed by methylenetetrahydromethanopterin dehydrogenase: ACSAZL_22030.
(5) 5,10-Methylenetetrahydromethanopterin <=> 5-Methyl-5,6,7,8-tetrahydromethanopterin. 5,10-Methylenetetrahydromethanopterin + Reduced coenzyme F420 <=> 5-Methyl-5,6,7,8-tetrahydromethanopterin + Coenzyme F420 (R04464, EC 1.5.98.2). Catalysed by 5,10-methylenetetrahydromethanopterin reductase: mer (ACSAZL_02980).
(6) 5-Methyl-5,6,7,8-tetrahydromethanopterin + Coenzyme M => 2-(Methylthio)ethanesulfonate. 5-Methyl-5,6,7,8-tetrahydromethanopterin + Coenzyme M + 2 Sodium cation(side 1) <=> 5,6,7,8-Tetrahydromethanopterin + 2-(Methylthio)ethanesulfonate + 2 Sodium cation(side 2) (R04347, EC 7.2.1.4). Catalysed by tetrahydromethanopterin S-methyltransferase subunit C: mtrC (ACSAZL_19185); tetrahydromethanopterin S-methyltransferase subunit D: mtrD (ACSAZL_19180); tetrahydromethanopterin S-methyltransferase subunit E: mtrE (ACSAZL_19175); tetrahydromethanopterin S-methyltransferase subunit F: mtrF (ACSAZL_19200); tetrahydromethanopterin S-methyltransferase subunit G: mtrG (ACSAZL_19205).
(7) 2-(Methylthio)ethanesulfonate + Coenzyme B <=> Methane + Coenzyme M 7-mercaptoheptanoylthreonine-phosphate heterodisulfide. Reaction R04541.
(8) Coenzyme M 7-mercaptoheptanoylthreonine-phosphate heterodisulfide <=> Coenzyme B + Coenzyme M. Coenzyme B + Coenzyme M + 2 Oxidized ferredoxin <=> Coenzyme M 7-mercaptoheptanoylthreonine-phosphate heterodisulfide + 2 Reduced ferredoxin + 2 H+ (R11931, EC 1.8.7.3). Catalysed by heterodisulfide reductase subunit A2: hdrA2 (ACSAZL_06155); heterodisulfide reductase subunit C2: hdrC (ACSAZL_00500); heterodisulfide reductase subunit C1: hdrC (ACSAZL_04455). Alternatively: Coenzyme B + Coenzyme M + 2 Coenzyme F420 + 2 Reduced ferredoxin + 2 H+ <=> Coenzyme M 7-mercaptoheptanoylthreonine-phosphate heterodisulfide + 2 Reduced coenzyme F420 + 2 Oxidized ferredoxin (R11928, EC 1.8.98.4). Catalysed by heterodisulfide reductase subunit A2: hdrA2; heterodisulfide reductase subunit C2: hdrC. Alternatively: Coenzyme B + Coenzyme M + 2 Reduced ferredoxin + 2 H+ <=> Coenzyme M 7-mercaptoheptanoylthreonine-phosphate heterodisulfide + 2 Oxidized ferredoxin + 2 Hydrogen (R11943, EC 1.8.98.5). Catalysed by heterodisulfide reductase subunit A2: hdrA2; heterodisulfide reductase subunit C2: hdrC. Alternatively: Coenzyme B + Coenzyme M + 2 Reduced ferredoxin + 2 CO2 + 2 H+ <=> Coenzyme M 7-mercaptoheptanoylthreonine-phosphate heterodisulfide + 2 Oxidized ferredoxin + 2 Formate (R11944, EC 1.8.98.6). Catalysed by heterodisulfide reductase subunit A2: hdrA2; heterodisulfide reductase subunit C2: hdrC.

[Reaction sequence 2]
(1) UMP <=> UDP. ATP + UMP <=> ADP + UDP (R00158, EC 2.7.4.22). Catalysed by uridylate kinase: pyrH (ACSAZL_18425).
(2) UDP <=> UTP. ATP + UDP <=> ADP + UTP (R00156, EC 2.7.4.6). Catalysed by nucleoside-diphosphate kinase: ndk (ACSAZL_07225).
(3) UTP <=> CTP. ATP + UTP + Ammonia <=> ADP + Orthophosphate + CTP (R00571, EC 6.3.4.2). Catalysed by CTP synthase: pyrG (ACSAZL_05460). Alternatively: ATP + UTP + L-Glutamine + H2O <=> ADP + Orthophosphate + CTP + L-Glutamate (R00573, EC 6.3.4.2). Catalysed by CTP synthase: pyrG.
(4) CTP <=> CDP. ATP + CDP <=> ADP + CTP (R00570, EC 2.7.4.6). Catalysed by nucleoside-diphosphate kinase: ndk.

[Reaction sequence 3]
(1) D-Fructose 6-phosphate <=> D-arabino-Hex-3-ulose 6-phosphate. D-arabino-Hex-3-ulose 6-phosphate <=> D-Fructose 6-phosphate (R05339, EC 5.3.1.27). Catalysed by 6-phospho-3-hexuloisomerase: hxlB (ACSAZL_13840); 3-hexulose-6-phosphate synthase / 6-phospho-3-hexuloisomerase: hxlA (ACSAZL_21320).
(2) D-arabino-Hex-3-ulose 6-phosphate <=> D-Ribulose 5-phosphate. D-Ribulose 5-phosphate + Formaldehyde <=> D-arabino-Hex-3-ulose 6-phosphate (R05338, EC 4.1.2.43). Catalysed by 3-hexulose-6-phosphate synthase / 6-phospho-3-hexuloisomerase: hxlA.
(3) D-Ribulose 5-phosphate <=> D-Ribose 5-phosphate. D-Ribose 5-phosphate <=> D-Ribulose 5-phosphate (R01056, EC 5.3.1.6). Catalysed by ribose 5-phosphate isomerase A: rpiA (ACSAZL_11110).

[Reaction sequence 4]
(1) Siroheme <=> 12,18-Didecarboxysiroheme. Siroheme <=> 12,18-Didecarboxysiroheme + 2 CO2 (R12000, EC 4.1.1.111). Catalysed by siroheme decarboxylase: ahbB (ACSAZL_17960), ahbA (ACSAZL_17965).
(2) 12,18-Didecarboxysiroheme <=> Fe-coproporphyrin III (R12001). Catalysed by Fe-coproporphyrin III synthase: ahbC (ACSAZL_04820).
(3) Fe-coproporphyrin III <=> Heme. Fe-coproporphyrin III + 2 S-Adenosyl-L-methionine <=> Heme + 2 CO2 + 2 5'-Deoxyadenosine + 2 L-Methionine (R12002, EC 1.3.98.6). Catalysed by AdoMet-dependent heme synthase: ahbD (ACSAZL_17970).

[Reaction sequence 5 (genes listed for only part of it)]
(1) D-Fructose 6-phosphate <=> D-Glucosamine 6-phosphate. L-Glutamine + D-Fructose 6-phosphate <=> L-Glutamate + D-Glucosamine 6-phosphate (R00768, EC 2.6.1.16). Catalysed by glutamine---fructose-6-phosphate transaminase (isomerizing): glmS (ACSAZL_04895).
(2) D-Glucosamine 6-phosphate <=> alpha-D-Glucosamine 1-phosphate. Reaction R02060.
(3) alpha-D-Glucosamine 1-phosphate <=> N-Acetyl-alpha-D-glucosamine 1-phosphate. Acetyl-CoA + alpha-D-Glucosamine 1-phosphate <=> CoA + N-Acetyl-alpha-D-glucosamine 1-phosphate (R05332, EC 2.3.1.157). Catalysed by UDP-N-acetylglucosamine diphosphorylase / glucose-1-phosphate thymidylyltransferase / UDP-N-acetylgalactosamine diphosphorylase / glucosamine-1-phosphate N-acetyltransferase / galactosamine-1-phosphate N-acetyltransferase: glmU (ACSAZL_04885).
(4) N-Acetyl-alpha-D-glucosamine 1-phosphate <=> UDP-N-acetyl-alpha-D-glucosamine. UTP + N-Acetyl-alpha-D-glucosamine 1-phosphate <=> Diphosphate + UDP-N-acetyl-alpha-D-glucosamine (R00416, EC 2.7.7.23). Catalysed by UDP-N-acetylglucosamine diphosphorylase / glucose-1-phosphate thymidylyltransferase / UDP-N-acetylgalactosamine diphosphorylase / glucosamine-1-phosphate N-acetyltransferase / galactosamine-1-phosphate N-acetyltransferase: glmU.

[Reaction sequence 6 (genes listed for only part of it)]
(1) Glycine + NAD+ <=> ADP-5-ethyl-4-methylthiazole-2-carboxylate. Reaction R12026.
(2) ADP-5-ethyl-4-methylthiazole-2-carboxylate <=> 2-(2-Carboxy-4-methylthiazol-5-yl)ethyl phosphate. Reaction R10711.
(3) New starting compound: Aminoimidazole ribotide <=> 4-Amino-2-methyl-5-(phosphooxymethyl)pyrimidine. Reaction R03472.
(4) 4-Amino-2-methyl-5-(phosphooxymethyl)pyrimidine <=> 4-Amino-5-hydroxymethyl-2-methylpyrimidine diphosphate. ATP + 4-Amino-2-methyl-5-(phosphooxymethyl)pyrimidine <=> ADP + 4-Amino-5-hydroxymethyl-2-methylpyrimidine diphosphate (R04509, EC 2.7.4.7). Catalysed by hydroxymethylpyrimidine kinase / phosphomethylpyrimidine kinase / thiamine-phosphate diphosphorylase: thiD (ACSAZL_04090).
(5) 4-Amino-5-hydroxymethyl-2-methylpyrimidine diphosphate + 2-(2-Carboxy-4-methylthiazol-5-yl)ethyl phosphate <=> Thiamin monophosphate. 4-Amino-5-hydroxymethyl-2-methylpyrimidine diphosphate + 2-(2-Carboxy-4-methylthiazol-5-yl)ethyl phosphate <=> Thiamin monophosphate + Diphosphate + CO2 (R10712, EC 2.5.1.3). Catalysed by hydroxymethylpyrimidine kinase / phosphomethylpyrimidine kinase / thiamine-phosphate diphosphorylase: thiD.
(6) Thiamin monophosphate <=> Thiamin diphosphate. ATP + Thiamin monophosphate <=> ADP + Thiamin diphosphate (R00617, EC 2.7.4.16). Catalysed by thiamine-monophosphate kinase: thiL (ACSAZL_20210).

[Reaction sequence 7 (genes listed for only part of it)]
(1) 5-(2-Hydroxyethyl)-4-methylthiazole <=> 4-Methyl-5-(2-phosphooxyethyl)thiazole. Reaction R04448.
(2) New starting compound: 4-Amino-5-hydroxymethyl-2-methylpyrimidine <=> 4-Amino-2-methyl-5-(phosphooxymethyl)pyrimidine. ATP + 4-Amino-5-hydroxymethyl-2-methylpyrimidine <=> ADP + 4-Amino-2-methyl-5-(phosphooxymethyl)pyrimidine (R03471, EC 2.7.1.49). Catalysed by hydroxymethylpyrimidine kinase / phosphomethylpyrimidine kinase / thiamine-phosphate diphosphorylase: thiD.
(3) 4-Amino-2-methyl-5-(phosphooxymethyl)pyrimidine <=> 4-Amino-5-hydroxymethyl-2-methylpyrimidine diphosphate. Reaction R04509 (thiD), as in step 4 of reaction sequence 6.
(4) 4-Amino-5-hydroxymethyl-2-methylpyrimidine diphosphate + 4-Methyl-5-(2-phosphooxyethyl)thiazole <=> Thiamin monophosphate. 4-Amino-5-hydroxymethyl-2-methylpyrimidine diphosphate + 4-Methyl-5-(2-phosphooxyethyl)thiazole <=> Diphosphate + Thiamin monophosphate (R03223, EC 2.5.1.3). Catalysed by hydroxymethylpyrimidine kinase / phosphomethylpyrimidine kinase / thiamine-phosphate diphosphorylase: thiD.

[Reaction sequence 8 (genes listed for only part of it)]
(1) IMP <=> N6-(1,2-Dicarboxyethyl)-AMP. Reaction R01135.
(2) N6-(1,2-Dicarboxyethyl)-AMP <=> AMP. N6-(1,2-Dicarboxyethyl)-AMP <=> Fumarate + AMP (R01083, EC 4.3.2.2). Catalysed by adenylosuccinate lyase: purB (ACSAZL_02040).
(3) AMP => ADP. Reaction R00127 or R00333.
(4) ADP <=> ATP. ATP + NDP <=> ADP + Nucleoside triphosphate (R00331, EC 2.7.4.6). Catalysed by nucleoside-diphosphate kinase: ndk.

[Reaction sequence 9 (genes listed for only part of it)]
(1) 5-Phospho-alpha-D-ribose 1-diphosphate + L-Glutamine <=> 5-Phosphoribosylamine. 5-Phosphoribosylamine + Diphosphate + L-Glutamate <=> L-Glutamine + 5-Phospho-alpha-D-ribose 1-diphosphate + H2O (R01072, EC 2.4.2.14). Catalysed by amidophosphoribosyltransferase: purF (ACSAZL_04105).
(2) 5-Phosphoribosylamine <=> 5'-Phosphoribosylglycinamide. Reaction R04144.
(3) 5'-Phosphoribosylglycinamide <=> 5'-Phosphoribosyl-N-formylglycinamide. Reaction R04325 or R06974.
(4) 5'-Phosphoribosyl-N-formylglycinamide <=> 2-(Formamido)-N1-(5'-phosphoribosyl)acetamidine. ATP + 5'-Phosphoribosyl-N-formylglycinamide + L-Glutamine + H2O <=> ADP + Orthophosphate + 2-(Formamido)-N1-(5'-phosphoribosyl)acetamidine + L-Glutamate (R04463, EC 6.3.5.3). Catalysed by phosphoribosylformylglycinamidine synthase subunit PurS: purS (ACSAZL_13365); phosphoribosylformylglycinamidine synthase subunit PurQ / glutaminase: purQ (ACSAZL_13360); phosphoribosylformylglycinamidine synthase subunit PurL: purL (ACSAZL_01600).
(5) 2-(Formamido)-N1-(5'-phosphoribosyl)acetamidine <=> Aminoimidazole ribotide. ATP + 2-(Formamido)-N1-(5'-phosphoribosyl)acetamidine <=> ADP + Orthophosphate + Aminoimidazole ribotide (R04208, EC 6.3.3.1). Catalysed by phosphoribosylformylglycinamidine cyclo-ligase: purM (ACSAZL_19915).
(6) Aminoimidazole ribotide <=> 5-Carboxyamino-1-(5-phospho-D-ribosyl)imidazole. Reaction R07404.
(7) 5-Carboxyamino-1-(5-phospho-D-ribosyl)imidazole <=> 1-(5-Phospho-D-ribosyl)-5-amino-4-imidazolecarboxylate. Reaction R07405.
(8) 1-(5-Phospho-D-ribosyl)-5-amino-4-imidazolecarboxylate <=> 1-(5'-Phosphoribosyl)-5-amino-4-(N-succinocarboxamide)-imidazole. Reaction R04591.
(9) 1-(5'-Phosphoribosyl)-5-amino-4-(N-succinocarboxamide)-imidazole <=> 1-(5'-Phosphoribosyl)-5-amino-4-imidazolecarboxamide. 1-(5'-Phosphoribosyl)-5-amino-4-(N-succinocarboxamide)-imidazole <=> Fumarate + 1-(5'-Phosphoribosyl)-5-amino-4-imidazolecarboxamide (R04559, EC 4.3.2.2). Catalysed by adenylosuccinate lyase: purB.
(10) 1-(5'-Phosphoribosyl)-5-amino-4-imidazolecarboxamide <=> 1-(5'-Phosphoribosyl)-5-formamido-4-imidazolecarboxamide. 10-Formyltetrahydrofolate + 1-(5'-Phosphoribosyl)-5-amino-4-imidazolecarboxamide <=> Tetrahydrofolate + 1-(5'-Phosphoribosyl)-5-formamido-4-imidazolecarboxamide (R04560, EC 2.1.2.3). Catalysed by phosphoribosylaminoimidazolecarboxamide formyltransferase / IMP cyclohydrolase: purH (ACSAZL_01815).
(11) 1-(5'-Phosphoribosyl)-5-formamido-4-imidazolecarboxamide <=> IMP. IMP + H2O <=> 1-(5'-Phosphoribosyl)-5-formamido-4-imidazolecarboxamide (R01127, EC 3.5.4.10). Catalysed by phosphoribosylaminoimidazolecarboxamide formyltransferase / IMP cyclohydrolase: purH.

[Reaction sequence 10 (genes listed for only part of it)]
(1) ADP <=> dADP. Reaction R02017.
(2) dADP <=> dATP. ATP + dADP <=> ADP + dATP (R01137, EC 2.7.4.6). Catalysed by nucleoside-diphosphate kinase: ndk.
(3) New starting compound: GDP <=> dGDP. Reaction R02019.
(4) dGDP <=> dGTP. ATP + dGDP <=> ADP + dGTP (R01857, EC 2.7.4.6). Catalysed by nucleoside-diphosphate kinase: ndk.
(5) New starting compound: CDP <=> dCDP. Reaction R02024.
(6) dCDP <=> dCTP. ATP + dCDP <=> ADP + dCTP (R02326, EC 2.7.4.6). Catalysed by nucleoside-diphosphate kinase: ndk.
(7) New starting compound: UDP <=> dUDP. Reaction R02018.
(8) dUDP <=> dUTP. ATP + dUDP <=> ADP + dUTP (R02331, EC 2.7.4.6). Catalysed by nucleoside-diphosphate kinase: ndk.

[Reaction sequence 11 (genes listed for only part of it)]
(1) L-Glutamyl-tRNA(Glu) <=> (S)-4-Amino-5-oxopentanoate. L-Glutamyl-tRNA(Glu) + NADPH + H+ <=> (S)-4-Amino-5-oxopentanoate + tRNA(Glu) + NADP+ (R04109, EC 1.2.1.70). Catalysed by glutamyl-tRNA reductase: hemA (ACSAZL_17950).
(2) (S)-4-Amino-5-oxopentanoate <=> 5-Aminolevulinate. Reaction R02272.
(3) 5-Aminolevulinate <=> Porphobilinogen. 2 5-Aminolevulinate <=> Porphobilinogen + 2 H2O (R00036, EC 4.2.1.24). Catalysed by porphobilinogen synthase: hemB (ACSAZL_17945).
(4) Porphobilinogen <=> Hydroxymethylbilane. 4 Porphobilinogen + H2O <=> Hydroxymethylbilane + 4 Ammonia (R00084, EC 2.5.1.61). Catalysed by hydroxymethylbilane synthase: hemC (ACSAZL_17935).
(5) Hydroxymethylbilane <=> Uroporphyrinogen III. Reaction R03165.
(6) Uroporphyrinogen III <=> Precorrin 2. 2 S-Adenosyl-L-methionine + Uroporphyrinogen III <=> 2 S-Adenosyl-L-homocysteine + Precorrin 2 (R03194, EC 2.1.1.107). Catalysed by uroporphyrin-III C-methyltransferase: cobA (ACSAZL_04840).
(7) Precorrin 2 <=> Sirohydrochlorin. Reaction R03947.
(8) Sirohydrochlorin <=> Siroheme. Reaction R02864.

[Reaction sequence 12 (genes listed for only part of it)]
(1) Ammonia <=> L-Glutamine. Reaction R00253.
(2) L-Glutamine <=> Carbamoyl phosphate. 2 ATP + L-Glutamine + HCO3- + H2O <=> 2 ADP + Orthophosphate + L-Glutamate + Carbamoyl phosphate (R00575, EC 6.3.5.5). Catalysed by carbamoyl-phosphate synthase large subunit: carB (ACSAZL_08790); carbamoyl-phosphate synthase small subunit: carA (ACSAZL_08795).
(3) Carbamoyl phosphate <=> L-Citrulline. Carbamoyl phosphate + L-Ornithine <=> Orthophosphate + L-Citrulline (R01398, EC 2.1.3.3). Catalysed by ornithine carbamoyltransferase: argF (ACSAZL_05280).
(4) L-Citrulline <=> N-(L-Arginino)succinate. Reaction R01954.
(5) N-(L-Arginino)succinate <=> L-Arginine. N-(L-Arginino)succinate <=> Fumarate + L-Arginine (R01086, EC 4.3.2.1). Catalysed by argininosuccinate lyase: argH (ACSAZL_14220).
(6) L-Arginine <=> CO2 + Ammonia. Reaction R13308.

[Reaction sequence 13 (genes listed for only part of it)]
(1) D-Fructose 6-phosphate <=> D-Glucosamine 6-phosphate. Reaction R00768 (glmS), as in step 1 of reaction sequence 5.
(2) D-Glucosamine 6-phosphate <=> D-Galactosamine 6-phosphate. Reaction R12220.
(3) D-Galactosamine 6-phosphate <=> alpha-D-Galactosamine 1-phosphate. Reaction R12221.
(4) alpha-D-Galactosamine 1-phosphate <=> N-Acetyl-alpha-D-galactosamine 1-phosphate. Acetyl-CoA + alpha-D-Galactosamine 1-phosphate <=> CoA + N-Acetyl-alpha-D-galactosamine 1-phosphate (R12242, EC 2.3.1.276). Catalysed by UDP-N-acetylglucosamine diphosphorylase / glucose-1-phosphate thymidylyltransferase / UDP-N-acetylgalactosamine diphosphorylase / glucosamine-1-phosphate N-acetyltransferase / galactosamine-1-phosphate N-acetyltransferase: glmU.
(5) N-Acetyl-alpha-D-galactosamine 1-phosphate <=> UDP-N-acetyl-D-galactosamine. UTP + N-Acetyl-alpha-D-galactosamine 1-phosphate <=> Diphosphate + UDP-N-acetyl-D-galactosamine (R10183, EC 2.7.7.83). Catalysed by UDP-N-acetylglucosamine diphosphorylase / glucose-1-phosphate thymidylyltransferase / UDP-N-acetylgalactosamine diphosphorylase / glucosamine-1-phosphate N-acetyltransferase / galactosamine-1-phosphate N-acetyltransferase: glmU.

[Reaction sequence 14 (genes listed for only part of it)]
(1) Phosphoenolpyruvate <=> Oxaloacetate. Orthophosphate + Oxaloacetate <=> H2O + Phosphoenolpyruvate + CO2 (R00345, EC 4.1.1.31). Catalysed by phosphoenolpyruvate carboxylase: ppcA (ACSAZL_07850).
(2) Oxaloacetate <=> (S)-Malate. Reaction R00343.
(3) (S)-Malate <=> Pyruvate + CO2. Reaction R00216.
(4) Pyruvate <=> Phosphoenolpyruvate. ATP + Pyruvate + Orthophosphate <=> AMP + Phosphoenolpyruvate + Diphosphate (R00206, EC 2.7.9.1). Catalysed by pyruvate, orthophosphate dikinase: ppdK (ACSAZL_17800).

[Further reactions]
  Fumarate <=> (S)-Malate. (S)-Malate <=> Fumarate + H2O (R01082, EC 4.2.1.2). Catalysed by fumarate hydratase subunit beta: ACSAZL_10365; fumarate hydratase, class II: fumC (ACSAZL_15795).
  Acetyl-CoA <=> Pyruvate. 2 Reduced ferredoxin + Acetyl-CoA + CO2 + 2 H+ <=> 2 Oxidized ferredoxin + Pyruvate + CoA (R01196, EC 1.2.7.1). Catalysed by pyruvate ferredoxin oxidoreductase alpha subunit: porA (ACSAZL_20350).
  Pyruvate <=> Oxaloacetate. ATP + Pyruvate + HCO3- <=> ADP + Orthophosphate + Oxaloacetate (R00344, EC 6.4.1.1). Catalysed by pyruvate carboxylase subunit B: oadA (ACSAZL_17445).
  2-Oxoglutarate + Acetyl-CoA <=> (R)-2-Hydroxybutane-1,2,4-tricarboxylate. Acetyl-CoA + H2O + 2-Oxoglutarate <=> (R)-2-Hydroxybutane-1,2,4-tricarboxylate + CoA (R00271, EC 2.3.3.14). Catalysed by homocitrate synthase NifV: ACSAZL_14690.
  D-Glyceraldehyde 3-phosphate <=> Glycerone phosphate (R01015, EC 5.3.1.1). Catalysed by triosephosphate isomerase (TIM): tpiA (ACSAZL_20835).
  D-Fructose 1,6-bisphosphate <=> D-Fructose 6-phosphate. D-Fructose 1,6-bisphosphate + H2O <=> D-Fructose 6-phosphate + Orthophosphate (R00762, EC 3.1.3.11). Catalysed by fructose-1,6-bisphosphatase II: glpX (ACSAZL_15045).
  6-(Hydroxymethyl)-7,8-dihydropterin <=> Dihydropteroate. 6-(Hydroxymethyl)-7,8-dihydropterin + 4-Aminobenzoate <=> Dihydropteroate + H2O (R03066, EC 2.5.1.15). Catalysed by dihydropteroate synthase: folP (ACSAZL_03975).
  6-Hydroxymethyl-7,8-dihydropterin diphosphate <=> Dihydropteroate. 6-Hydroxymethyl-7,8-dihydropterin diphosphate + 4-Aminobenzoate <=> Diphosphate + Dihydropteroate (R03067, EC 2.5.1.15). Catalysed by dihydropteroate synthase: folP.
  Sirohydrochlorin <=> Cobalt-sirohydrochlorin. Sirohydrochlorin + Cobalt ion <=> Cobalt-sirohydrochlorin + 2 H+ (R05807, EC 4.99.1.3). Catalysed by sirohydrochlorin cobalto/nickelchelatase: cfbA (ACSAZL_03415).
  Cobalt-factor III <=> Cobalt-precorrin 4. S-Adenosyl-L-methionine + Cobalt-factor III + Reduced acceptor <=> S-Adenosyl-L-homocysteine + Cobalt-precorrin 4 + Acceptor (R11580, EC 2.1.1.272). Catalysed by precorrin-3B C17-methyltransferase / cobalt-factor III methyltransferase: cobJ (ACSAZL_00420).
  (S)-3-Hydroxy-3-methylglutaryl-CoA <=> (R)-Mevalonate. (R)-Mevalonate + CoA + 2 NADP+ <=> (S)-3-Hydroxy-3-methylglutaryl-CoA + 2 NADPH + 2 H+ (R02082, EC 1.1.1.34). Catalysed by hydroxymethylglutaryl-CoA reductase (NADPH): hmgA (ACSAZL_04610).
  Pyruvate <=> (S)-2-Acetolactate. (S)-2-Acetolactate + CO2 <=> 2 Pyruvate (R00226, EC 2.2.1.6). Catalysed by acetolactate synthase I/III small subunit: ilvN (ACSAZL_02725).
  2-Oxobutanoate <=> (S)-2-Aceto-2-hydroxybutanoate. Pyruvate + 2-Oxobutanoate <=> (S)-2-Aceto-2-hydroxybutanoate + CO2 (R08648, EC 2.2.1.6). Catalysed by acetolactate synthase I/III small subunit: ilvN.
  3-Phospho-D-glycerate <=> 2-Phospho-D-glycerate. 2-Phospho-D-glycerate <=> 3-Phospho-D-glycerate (R01518, EC 5.4.2.12). Catalysed by 2,3-bisphosphoglycerate-independent phosphoglycerate mutase: ACSAZL_19905.
  Phosphoenolpyruvate <=> Pyruvate. ATP + Pyruvate <=> ADP + Phosphoenolpyruvate (R00200, EC 2.7.1.40). Catalysed by pyruvate kinase: pyk (ACSAZL_02495).
  Precorrin 3B <=> Precorrin 4. S-Adenosyl-L-methionine + Precorrin 3B <=> S-Adenosyl-L-homocysteine + Precorrin 4 (R05180, EC 2.1.1.131). Catalysed by precorrin-3B C17-methyltransferase / cobalt-factor III methyltransferase: cobJ.
  1-(5-Phospho-D-ribosyl)-ATP <=> Phosphoribosyl-AMP. 1-(5-Phospho-D-ribosyl)-ATP + H2O <=> Phosphoribosyl-AMP + Diphosphate (R04035, EC 3.6.1.31). Catalysed by phosphoribosyl-ATP pyrophosphohydrolase: hisE (ACSAZL_13815).
  3-(Imidazol-4-yl)-2-oxopropyl phosphate <=> L-Histidinol phosphate. L-Histidinol phosphate + 2-Oxoglutarate <=> 3-(Imidazol-4-yl)-2-oxopropyl phosphate + L-Glutamate (R03243, EC 2.6.1.9). Catalysed by histidinol-phosphate aminotransferase: hisC (ACSAZL_19985).
  L-Histidinol <=> L-Histidinal. L-Histidinol + NAD+ <=> L-Histidinal + NADH + H+ (R03012, EC 1.1.1.23). Catalysed by histidinol dehydrogenase: hisD (ACSAZL_04070).
  L-Histidinal <=> L-Histidine. L-Histidinal + H2O + NAD+ <=> L-Histidine + NADH + H+ (R01163, EC 1.1.1.23). Catalysed by histidinol dehydrogenase: hisD.

The pathway described above: Metabolic pathways - Methanosarcina mangrovi
KEGG pathway mmaj01100
Class: Pathway map
